One subsystem of SRR9220472.asm1 (Gibbons-Lab/2021_microbiome_course_data), a genome-scale metabolic model of an organism or community that the file does not name: 13 reactions and 10 genes.
The model file names no subsystems; reactions are grouped by the subsystem or pathway that their identifiers have in BiGG, VMH, KEGG or MetaCyc, so a group may be only a fragment of its pathway.

reaction | equation | compartment | EC | gene rule | PMID
Beta-glucosidase | Cellobiose + H2O <-> 2 D-Glucose | cytosol | 3.2.1.21, 3.2.1.74 | k141_15_230 or k141_15_234 | -
Maltose 6  phosphate glucosidase | H2O + Maltose 6'-phosphate <-> D-Glucose 6-phosphate + D-Glucose | cytosol | 3.2.1.122 | - | -
FFSD_2 | H2O + Sucrose 6-phosphate -> Beta-D-fructose + D-Glucose 6-phosphate | cytosol | - | k141_15_189 | -
Glycogen synthase  ADPGlc   4 units | 4 ADPglucose -> 4 ADP + Glycogen 4 units linear glucan + 4 H+ | cytosol | - | - | -
1 4 alpha glucan branching enzyme  glyg4n   bglyg4n | Glycogen 4 units linear glucan -> Branching glycogen 4 units | cytosol | - | k141_7_227 | -
Glycogen debranching enzyme  bglyg4n   glyg4n | Branching glycogen 4 units -> Glycogen 4 units linear glucan | cytosol | - | k141_7_245 | -
Isoamylase | Branching glycogen 4 units + H2O -> Maltotetraose | cytosol | - | k141_7_245 | -
RXN-12960 | ATP + Maltose <-> ADP + H+ + Alpha-maltose 1-phosphate | cytosol | - | k141_12_6 | -
Maltosyltransferase  4 units specific | 2 Alpha-maltose 1-phosphate -> Glycogen 4 units linear glucan + 2 Phosphate | cytosol | - | k141_18_67 | -
Alpha glucosidase | H2O + Maltose -> 2 D-Glucose | cytosol | 3.2.1.20 | k141_11_5 or k141_12_6 | -
Maltose phosphorylase | Maltose + Phosphate -> Beta D Glucose 1 phosphate + D-Glucose | cytosol | 2.4.1.8 | - | -
PGMT_2 | Beta D Glucose 1 phosphate -> D-Glucose 6-phosphate | cytosol | - | k141_7_497 | -
MNXR86162 | Maltose + Phosphate -> H2O + Maltose 6'-phosphate | cytosol | - | k141_20_50 | -

Subsystem: Starch and sucrose metabolism